Roseibacterium-elongatum (paromita98/RECONSTRUCTION-OF-GENOME-SCALE-METABOLIC-MODEL): L-methionine degradation II
Organism: Roseicyclus elongatus
4 reactions and 4 genes.

1. L-methionine methanethiol-lyase (deaminating;2-oxobutanoate-forming), EC 4.4.1.11
   H2O + L-Methionine -> NH3 + MTTL + 2-Oxobutyrate  (cytosol)
   Genes: NZ_CP004372_1_2791937_2793049 or NZ_CP004372_1_3194939_3193785 or NZ_CP004372_1_3250881_3252128
   KEGG R00654; MetaNetX MNXR101474

2. Selenomethionine methanethiol-lyase (deaminating), EC 4.4.1.1, 4.2.1.15
   H2O + Selenomethionine <-> NH3 + 2-Oxobutyrate + Methaneselenol  (cytosol)
   Genes: NZ_CP004372_1_2791937_2793049 or NZ_CP004372_1_3194951_3193794
   KEGG R04770; MetaNetX MNXR109104

3. L-methionine methanethiol-lyase, EC 4.4.1.11
   L-Methionine <-> MTTL + 2-Aminobut-2-enoate  (cytosol)
   Genes: NZ_CP004372_1_2791937_2793049 or NZ_CP004372_1_3194939_3193785 or NZ_CP004372_1_3250881_3252128
   KEGG R08635; MetaNetX MNXR112155

4. 2-Aminobut-2-enoate aminohydrolase (spontaneous), EC 4.4.1.1, 4.2.1.15
   H2O + 2-Aminobut-2-enoate -> NH3 + 2-Oxobutyrate  (cytosol)
   Genes: NZ_CP004372_1_2791937_2793049 or NZ_CP004372_1_3194951_3193794
   KEGG R08637; MetaNetX MNXR112157